beta-Alanine metabolism - Verrucosispora sp. TAA-831
KEGG pathway vet00410
Organism: Verrucosispora sp. TAA-831 (Prokaryotes > Bacteria > Actinomycetota > Micromonospora)
Genes are placed on KEGG's reference pathway by orthology. The organism may not use every step.
Only part of this genome's gene assignments is listed here.
Class: Metabolism > Metabolism of other amino acids

Reactions
- beta-Alanine <=> 3-Oxopropanoate. beta-Alanine + 2-Oxoglutarate <=> 3-Oxopropanoate + L-Glutamate (R00908, EC 2.6.1.19). Catalysed by 4-aminobutyrate aminotransferase / (S)-3-amino-2-methylpropionate transaminase / 5-aminovalerate transaminase: gabT (ACQVFL_04835).
- beta-Alanine => Pantothenate. ATP + (R)-Pantoate + beta-Alanine <=> AMP + Diphosphate + Pantothenate (R02473, EC 6.3.2.1). Catalysed by pantoate--beta-alanine ligase: panC (ACQVFL_27995).
- L-Aspartate => beta-Alanine. L-Aspartate <=> beta-Alanine + CO2 (R00489, EC 4.1.1.11). Catalysed by aspartate 1-decarboxylase: panD (ACQVFL_27990).
- 5,6-Dihydrouracil <=> 3-Ureidopropionate. 5,6-Dihydrouracil + H2O <=> 3-Ureidopropionate (R02269, EC 3.5.2.2). Catalysed by dihydropyrimidinase: hydA (ACQVFL_16960).
